290338.8 (emmamglass/ProbioticsAndWomensHealth): Valine, leucine and isoleucine biosynthesis
Organism: Citrobacter koseri ATCC BAA-895
17 reactions and 18 genes.
The model file names no subsystems; reactions are grouped by the subsystem or pathway that their identifiers have in BiGG, VMH, KEGG or MetaCyc, so a group may be only a fragment of its pathway.
Identifiers like cko:CKO_00505 are KEGG genes, often of other species, which seem to stand in for this genome's matching genes.

- L-Valine + Pyruvate ⇌ 3-Methyl-2-oxobutanoate + L-Alanine in the cytosol. Valine--Pyruvate Aminotransferase (EC 2.6.1.66), encoded by cko:CKO_00505 or lhk:LHK_02491 or cko:CKO_05030.
- H2O + Acetyl-CoA + 3-Methyl-2-oxobutanoate → CoA + H+ + 2-Isopropylmalate in the cytosol. 2-Isopropylmalate Synthase (EC 2.3.3.13, 4.1.3.12), encoded by rim:ROI_02210 or cko:CKO_03304.
- 2-Isopropylmalate ⇌ H2O + 2-Isopropylmaleate in the cytosol. Isopropylmalate Isomerase (EC 4.2.1.33), encoded by cko:CKO_03307 or cko:CKO_03306.
- 3-Isopropylmalate ⇌ 2-Isopropylmaleate + H2O in the cytosol. Isopropylmalate Isomerase (EC 4.2.1.33), encoded by cko:CKO_03307 or cko:CKO_03306.
- 2 Pyruvate + H+ → CO2 + (2S)-2-hydroxy-2-methyl-3-oxobutanoate in the cytosol. (S)-2-acetolactate pyruvate-lyase (carboxylating) (EC 2.2.1.6, 4.1.3.18), encoded by cko:CKO_03301 or rub:GBA63_11955 or cfd:CFNIH1_10100 or cko:CKO_00013 or cko:CKO_00108 or cko:CKO_00011 or cko:CKO_00107 or msa:Mycsm_04004.
- NADPH + H+ + (2S)-2-hydroxy-2-methyl-3-oxobutanoate ⇌ NADP + (2R)-2,3-dihydroxy-3-methylbutanoate in the cytosol. (R)-2,3-Dihydroxy-3-methylbutanoate:NADP+ oxidoreductase (isomerizing) (EC 1.1.1.86), encoded by cko:CKO_00113.
- (2R)-2,3-dihydroxy-3-methylbutanoate → H2O + 3-Methyl-2-oxobutanoate in the cytosol. (R)-2,3-Dihydroxy-3-methylbutanoate hydro-lyase (EC 4.2.1.9), encoded by cko:CKO_00110.
- (2S)-2-hydroxy-2-methyl-3-oxobutanoate ⇌ 2-Oxo-3-hydroxyisovalerate in the cytosol. (S)-2-Acetolactate methylmutase (EC 1.1.1.86, 5.4.99.3), encoded by cko:CKO_00113.
- NADP + 2,3-Dihydroxy-isovalerate ⇌ NADPH + H+ + 2-Oxo-3-hydroxyisovalerate in the cytosol. (R)-2,3-Dihydroxy-3-methylbutanoate:NADP+ oxidoreductase (EC 1.1.1.86), encoded by cko:CKO_00113.
- D-Citramalate ⇌ H2O + Citraconate in the cytosol. (R)-2-Methylmalate Hydro-Lyase (EC 4.2.1.35), encoded by cko:CKO_03307 or cko:CKO_03306.
- Citraconate + H2O ⇌ D-erythro-3-Methylmalate in the cytosol. 2-methylmaleate hydratase, encoded by cko:CKO_03307 or cko:CKO_03306.
- NAD + D-erythro-3-Methylmalate → NADH + CO2 + 2-Oxobutyrate in the cytosol. (2R,3S)-3-methylmalate:NAD+ oxidoreductase (EC 1.1.1.85), encoded by cko:CKO_03305.
- Pyruvate + H+ + 2-Oxobutyrate ⇌ CO2 + 2-Aceto-2-hydroxybutanoate in the cytosol. Acetolactate Synthase (EC 2.2.1.6), encoded by cko:CKO_03301 or rub:GBA63_11955 or cfd:CFNIH1_10100 or cko:CKO_00013 or cko:CKO_00108 or cko:CKO_00011 or cko:CKO_00107 or msa:Mycsm_04004.
- 2-Aceto-2-hydroxybutanoate ⇌ (R)-3-Hydroxy-3-methyl-2-oxopentanoate in the cytosol. (S)-2-Aceto-2-hydroxybutanoate:NADP+ oxidoreductase (isomerizing) (EC 1.1.1.86, 5.4.99.3), encoded by cko:CKO_00113.
- NADP + 2,3-Dihydroxy-3-methylvalerate ⇌ NADPH + H+ + (R)-3-Hydroxy-3-methyl-2-oxopentanoate in the cytosol. (R)-2,3-Dihydroxy-3-methylpentanoate:NADP+ oxidoreductase (EC 1.1.1.86), encoded by cko:CKO_00113.
- 2,3-Dihydroxy-3-methylvalerate → H2O + 3MOP in the cytosol. Dihydroxy-Acid Dehydratase (EC 4.2.1.9), encoded by cko:CKO_00110.
- NAD + 3-Isopropylmalate ⇌ 2-isopropyl-3-oxosuccinate + NADH + H+ in the cytosol. (2R,3S)-3-isopropylmalate:NAD+ oxidoreductase (EC 1.1.1.85), encoded by cko:CKO_03305.

Genes: cko:CKO_00505, lhk:LHK_02491, cko:CKO_05030, cko:CKO_03301, rub:GBA63_11955, cfd:CFNIH1_10100, cko:CKO_00013, cko:CKO_00108, cko:CKO_00011, cko:CKO_00107, msa:Mycsm_04004, cko:CKO_03307, cko:CKO_03306, rim:ROI_02210, cko:CKO_03304, cko:CKO_00110, cko:CKO_03305, cko:CKO_00113